Cardiolipin Biosynthesis CL(16:0/18:0/16:1(9Z)/18:4(6Z,9Z,12Z,15Z)) (SMP0238035, PW239782)

Organism: Homo sapiens
Category: Metabolite Pathway / Metabolic

Reactions among these elements:
1. Dihydroxyacetone phosphate + NADH => Glycerol 3-phosphate + NAD; catalysed by Glycerol-3-phosphate dehydrogenase [NAD(+)], cytoplasmic (GPD1)
2. LysoPA(16:0/0:0) + Stearoyl-CoA => PA(16:0/18:0) + Coenzyme A; catalysed by 1-Acyl-sn-glycerol-3-phosphate acyltransferase epsilon (AGPAT5)
3. Cytidine triphosphate + PA(16:0/18:0) => Pyrophosphate + CDP-DG(16:0/18:0); catalysed by Phosphatidate cytidylyltransferase 2 (CDS2)
4. CDP-DG(16:0/18:0) + Glycerol 3-phosphate => PGP(16:0/18:0) + Cytidine monophosphate; catalysed by CDP-diacylglycerol--glycerol-3-phosphate 3-phosphatidyltransferase, mitochondrial (PGS1)

Proteins:
Glycerol-3-phosphate dehydrogenase [NAD(+)], cytoplasmic (GPD1, P21695); 1-Acyl-sn-glycerol-3-phosphate acyltransferase epsilon (AGPAT5, Q9NUQ2); Phosphatidate cytidylyltransferase 2 (CDS2, O95674); CDP-diacylglycerol--glycerol-3-phosphate 3-phosphatidyltransferase, mitochondrial (PGS1, Q32NB8); Phosphatidylglycerophosphatase and protein-tyrosine phosphatase 1 (PTPMT1, Q8WUK0); Cardiolipin synthase (CRLS1, Q9UJA2); Glycerol-3-phosphate acyltransferase

Genes in the diagram:
GPAM

Metabolites:
CDP-DG(16:0/18:0); Coenzyme A; Cytidine monophosphate; Cytidine triphosphate; Dihydroxyacetone phosphate; Glycerol 3-phosphate; Hydrogen Ion; LysoPA(16:0/0:0); NAD; NADH; PA(16:0/18:0); PG(16:0/16:0); PGP(16:0/18:0); Phosphate; Pyrophosphate; Stearoyl-CoA; Water

Description:
Cardiolipin (CL) is an important component of the inner mitochondrial membrane where it constitutes about 20% of the total lipid composition. It is essential for the optimal function of numerous enzymes that are involved in mitochondrial energy metabolism (Wikipedia). Cardiolipin biosynthesis occurs mainly in the mitochondria, but there also exists an alternative synthesis route for CDP-diacylglycerol that takes place in the endoplasmic reticulum. This second route may supplement this pathway. All membrane-localized enzymes are coloured dark green in the image. First, dihydroxyacetone phosphate (or glycerone phosphate) from glycolysis is used by the cytosolic enzyme glycerol-3-phosphate dehydrogenase [NAD(+)] to synthesize sn-glycerol 3-phosphate. Second, the mitochondrial outer membrane enzyme glycerol-3-phosphate acyltransferase esterifies an acyl-group to the sn-1 position of sn-glycerol 3-phosphate to form 1-acyl-sn-glycerol 3-phosphate (lysophosphatidic acid or LPA). Third, the enzyme 1-acyl-sn-glycerol-3-phosphate acyltransferase converts LPA into phosphatidic acid (PA or 1,2-diacyl-sn-glycerol 3-phosphate) by esterifying an acyl-group to the sn-2 position of the glycerol backbone. PA is then transferred to the inner mitochondrial membrane to continue cardiolipin synthesis. Fourth, magnesium-dependent phosphatidate cytidylyltransferase catalyzes the conversion of PA into CDP-diacylglycerol. Fifth, CDP-diacylglycerol--glycerol-3-phosphate 3-phosphatidyltransferase synthesizes phosphatidylglycerophosphate (PGP). Sixth, phosphatidylglycerophosphatase and protein-tyrosine phosphatase dephosphorylates PGP to form phosphatidylglycerol (PG). Last, cardiolipin synthase catalyzes the synthesis of cardiolipin by transferring a phosphatidyl group from a second CDP-diacylglycerol to PG. It requires a divalent metal cation cofactor.

References:
PMID 16678169, PMID 21173190, PMID 22409430, PMID 18238778, PMID 24549054, PMID 7772607, PMID 14702039, PMID 17974005